One subsystem of Enterobacter-Hormaechei (paromita98/RECONSTRUCTION-OF-GENOME-SCALE-METABOLIC-MODEL), a genome-scale metabolic model of Enterobacter hormaechei: 6 reactions and 6 genes.

1. 5-aminolevulinate hydro-lyase (adding 5-aminolevulinate and cyclizing; porphobilinogen-forming), EC 4.2.1.24
   2 5-Aminolevulinate => 2 H2O + H+ + Porphobilinogen  (cytosol)
   Genes: NZ_CP035385_1_957236_956352

2. porphobilinogen:(4-[2-carboxyethyl]-3-[carboxymethyl]pyrrol-2-yl)methyltransferase (hydrolysing), EC 2.5.1.61, 4.3.1.8
   H2O + 4 Porphobilinogen => 4 NH3 + Hydroxymethylbilane  (cytosol)
   Genes: NZ_CP035385_1_184914_183976

3. Hydroxymethylbilane hydro-lyase(cyclizing), EC 4.2.1.75
   Hydroxymethylbilane <=> H2O + UroporphyrinogenIII  (cytosol)
   Genes: NZ_CP035385_1_183976_183281

4. (S)-4-Amino-5-oxopentanoate 4,5-aminomutase, EC 5.4.3.8
   5-Aminolevulinate <=> L-Glutamate1-semialdehyde  (cytosol)
   Genes: NZ_CP035385_1_802159_800882

5. L-glutamate-semialdehyde: NADP+ oxidoreductase(L-glutamyl-tRNA(Glu)-forming), EC 1.2.1.70
   H+ + NADPH + L-Glutamyl-tRNA-Glu => NADP + L-Glutamate1-semialdehyde + tRNA-Glu  (cytosol)
   Genes: NZ_CP035385_1_2694240_2692987

6. L-Glutamate:tRNA(Glu) ligase (AMP-forming), EC 6.1.1.17
   ATP + L-Glutamate + tRNA-Glu => PPi + H+ + AMP + L-Glutamyl-tRNA-Glu  (cytosol)
   Genes: NZ_CP035385_1_3363552_3362140

Subsystem: tetrapyrrole biosynthesis I (from glutamate)